Fructose and mannose metabolism in Staphylococcus aureus subsp aureus 58 424
Subsystem of AGORA2 Staphylococcus aureus subsp aureus 58 424, a genome-scale metabolic model of Staphylococcus aureus subsp aureus 58 424, version 2.01. It holds 6 reactions and 6 genes.

1. D-Fructose 1-Phosphate D-Glyceraldehyde-3-Phosphate-Lyase (FBA2), EC 4.1.2.13
   D-Fructose 1-phosphate <=> Dihydroxyacetone phosphate + D-Glyceraldehyde  (cytosol)
   Genes: SCAG_RS18550

2. Hexokinase (D-Mannose:ATP) (HEX4), EC 2.7.1.1, 2.7.1.7
   ATP + D-Mannose => ADP + H+ + D-Mannose 6-phosphate  (cytosol)

3. Mannose-6-Phosphate Isomerase (MAN6PI), EC 5.3.1.8
   D-Mannose 6-phosphate <=> D-Fructose 6-phosphate  (cytosol)
   Genes: SCAG_RS08220 or SCAG_RS18640

4. mannitol-1-phosphate 5-dehydrogenase (M1PD), EC 1.1.1.17
   D-Mannitol 1-phosphate + NAD+ <=> D-Fructose 6-phosphate + H+ + NADH  (cytosol)
   Genes: SCAG_RS18695

5. Phosphomannomutase (PMANM), EC 5.4.2.8
   D-Mannose 1-phosphate <=> D-Mannose 6-phosphate  (cytosol)
   Genes: SCAG_RS07495

6. Hexokinase (D-Fructose:ATP) (HEX7), EC 2.7.1.1, 2.7.1.4
   ATP + D-Fructose => ADP + D-Fructose 6-phosphate + H+  (cytosol)
   Genes: SCAG_RS18080

Genes: SCAG_RS18550, SCAG_RS18080, SCAG_RS18695, SCAG_RS08220, SCAG_RS18640, SCAG_RS07495